NparisiiERTm3 (maureencarey/paradigm): Fatty acid elongation
Organism: an organism or community that the file does not name
6 reactions and 1 gene.
The model file names no subsystems; reactions are grouped by the subsystem or pathway that their identifiers have in BiGG, VMH, KEGG or MetaCyc, so a group may be only a fragment of its pathway.

1. Fatty acyl CoA synthase  n C80CoA   lumped reaction, EC 2.3.1.86
   Acetyl-CoA + 9 H+ + 3 Malonyl CoA + 6 NADPH => 3 CO2 + 3 CoA + 3 H2O + 6 NADP+ + Octanoyl-CoA (n-C8:0CoA)  (cytoplasm)
   Genes: NEQG_02262-t26_1-p1

2. Fatty acyl CoA synthase  n C100CoA, EC 2.3.1.86
   3 H+ + Malonyl CoA + 2 NADPH + Octanoyl-CoA (n-C8:0CoA) => CO2 + CoA + Decanoyl-CoA (n-C10:0CoA) + H2O + 2 NADP+  (cytoplasm)
   Genes: NEQG_02262-t26_1-p1

3. Fatty acyl CoA synthase  n C120CoA, EC 2.3.1.86
   Decanoyl-CoA (n-C10:0CoA) + 3 H+ + Malonyl CoA + 2 NADPH => CO2 + CoA + Dodecanoyl-CoA (n-C12:0CoA) + H2O + 2 NADP+  (cytoplasm)
   Genes: NEQG_02262-t26_1-p1

4. Fatty acyl CoA synthase  n C140CoA, EC 2.3.1.86
   Dodecanoyl-CoA (n-C12:0CoA) + 3 H+ + Malonyl CoA + 2 NADPH => CO2 + CoA + H2O + 2 NADP+ + Tetradecanoyl-CoA (n-C14:0CoA)  (cytoplasm)
   Genes: NEQG_02262-t26_1-p1

5. Fatty acyl CoA synthase  n C160CoA, EC 2.3.1.86
   3 H+ + Malonyl CoA + 2 NADPH + Tetradecanoyl-CoA (n-C14:0CoA) => CO2 + CoA + H2O + 2 NADP+ + Palmitoyl-CoA (n-C16:0CoA)  (cytoplasm)
   Genes: NEQG_02262-t26_1-p1

6. Fatty acyl CoA synthase  n C180CoA, EC 2.3.1.86
   3 H+ + Malonyl CoA + 2 NADPH + Palmitoyl-CoA (n-C16:0CoA) => CO2 + CoA + H2O + 2 NADP+ + Stearoyl-CoA (n-C18:0CoA)  (cytoplasm)
   Genes: NEQG_02262-t26_1-p1